One subsystem of SRR22360821_bin.11 (ParkinsonLab/Chicken_microbiome), a genome-scale metabolic model of an organism or community that the file does not name: 78 reactions and 7 genes.

- ATP + CoA + Butyrate => H+ + PPi + AMP + Butyryl-CoA in the cytosol. Butanoate:CoA ligase (AMP-forming) (EC 6.2.1.2, 6.2.1.3), encoded by k141_83439_4076_2406.
- ATP + CoA + Palmitate => H+ + PPi + AMP + Palmitoyl-CoA in the cytosol. Palmitate:CoA ligase (AMP-forming) (EC 6.2.1.2, 6.2.1.3), encoded by k141_83439_4076_2406.
- ATP + CoA + fa1 => PPi + AMP + fa1coa in the cytosol. FACOAL140(ISO) (EC 6.2.1.2, 6.2.1.3), encoded by k141_83439_4076_2406.
- ATP + CoA + fa4 => PPi + AMP + fa4coa in the cytosol. FACOAL150(anteiso) (EC 6.2.1.2, 6.2.1.3), encoded by k141_83439_4076_2406.
- ATP + CoA + fa3 => PPi + AMP + fa3coa in the cytosol. FACOAL150(ISO) (EC 6.2.1.2, 6.2.1.3), encoded by k141_83439_4076_2406.
- ATP + CoA + fa6 => PPi + AMP + fa6coa in the cytosol. FACOAL160(ISO) (EC 6.2.1.2, 6.2.1.3), encoded by k141_83439_4076_2406.
- ATP + CoA + fa12 => PPi + AMP + fa12coa in the cytosol. FACOAL170(anteiso) (EC 6.2.1.2, 6.2.1.3), encoded by k141_83439_4076_2406.
- ATP + CoA + fa11 => PPi + AMP + fa11coa in the cytosol. FACOAL170(ISO) (EC 6.2.1.2, 6.2.1.3), encoded by k141_83439_4076_2406.
- H+ + NADH + But-2-enoyl-[acyl-carrier protein] => NAD + Butyryl-ACP in the cytosol. Butyryl-[acyl-carrier protein]:malonyl-CoA C-acyltransferase(decarboxylating, oxoacyl- and enoyl-reducing) (EC 1.3.1.9), encoded by k141_39341_2503_1790 or k141_70508_730_2.
- H+ + Butyryl-ACP + Malonyl-acyl-carrierprotein- => CO2 + 3-Oxohexanoyl-[acp] + ACP in the cytosol. butyryl-[acyl-carrier protein]:malonyl-[acyl-carrier-protein] C-acyltransferase (decarboxylating) (EC 2.3.1.179, 2.3.1.41), encoded by k141_2676_1629_709 or k141_70508_1980_1039.
- NADP + D-3-Hydroxyhexanoyl-[acp] <=> H+ + NADPH + 3-Oxohexanoyl-[acp] in the cytosol. (3R)-3-Hydroxyhexanoyl-[acyl-carrier-protein]:NADP+ oxidoreductase (EC 1.1.1.100), encoded by k141_39341_891_160.
- H+ + NADH + (2E)-Tetradecenoyl-[acp] => NAD + Myristoyl-ACP in the cytosol. Tetradecanoyl-[acyl-carrier protein]:malonyl-CoA C-acyltransferase(decarboxylating, oxoacyl- and enoyl-reducing) (EC 1.3.1.9), encoded by k141_39341_2503_1790 or k141_70508_730_2.
- H+ + Myristoyl-ACP + Malonyl-acyl-carrierprotein- => CO2 + 3-oxohexadecanoyl-acp + ACP in the cytosol. Tetradecanoyl-[acyl-carrier protein]:malonyl-[acyl-carrier-protein] C-acyltransferase (decarboxylating) (EC 2.3.1.179, 2.3.1.41), encoded by k141_2676_1629_709 or k141_70508_1980_1039.
- NADP + R-3-hydroxypalmitoyl-acyl-carrierprotein- <=> H+ + NADPH + 3-oxohexadecanoyl-acp in the cytosol. (3R)-3-Hydroxypalmitoyl-[acyl-carrier-protein]:NADP+ oxidoreductase (EC 1.1.1.100), encoded by k141_39341_891_160.
- H+ + NADH + (2E)-Dodecenoyl-[acp] => NAD + Dodecanoyl-ACP in the cytosol. Dodecanoyl-[acyl-carrier protein]:malonyl-CoA C-acyltransferase(decarboxylating, oxoacyl- and enoyl-reducing) (EC 1.3.1.9), encoded by k141_39341_2503_1790 or k141_70508_730_2.
- H+ + Dodecanoyl-ACP + Malonyl-acyl-carrierprotein- => CO2 + 3-oxotetradecanoyl-acp + ACP in the cytosol. dodecanoyl-[acyl-carrier-protein]:malonyl-[acyl-carrier-protein] C-acyltransferase (decarboxylating) (EC 2.3.1.179, 2.3.1.41), encoded by k141_2676_1629_709 or k141_70508_1980_1039.
- NADP + HMA <=> H+ + NADPH + 3-oxotetradecanoyl-acp in the cytosol. (3R)-3-Hydroxytetradecanoyl-[acyl-carrier-protein]:NADP+ oxidoreductase (EC 1.1.1.100), encoded by k141_39341_891_160.
- H2O + Dodecanoyl-ACP => H+ + ACP + ddca in the cytosol. Dodecanoyl-[acyl-carrier-protein] hydrolase (EC 3.1.2.21), encoded by k141_88287_3381_1126.
- ATP + CoA + ddca => H+ + PPi + AMP + Lauroyl-CoA in the cytosol. acyl-coenzyme A ligase (EC 6.2.1.2, 6.2.1.3), encoded by k141_83439_4076_2406.
- H+ + NADH + (2E)-Octenoyl-[acp] => NAD + Octanoyl-ACP in the cytosol. Octanoyl-[acyl-carrier protein]:malonyl-CoA C-acyltransferase(decarboxylating, oxoacyl- and enoyl-reducing) (EC 1.3.1.9), encoded by k141_39341_2503_1790 or k141_70508_730_2.
- H+ + Octanoyl-ACP + Malonyl-acyl-carrierprotein- => CO2 + 3-oxodecanoyl-acp + ACP in the cytosol. Octanoyl-[acyl-carrier protein]:malonyl-[acyl-carrier-protein] C-acyltransferase (decarboxylating) (EC 2.3.1.179, 2.3.1.41), encoded by k141_2676_1629_709 or k141_70508_1980_1039.
- H+ + NADPH + 3-oxodecanoyl-acp => NADP + (R)-3-Hydroxydecanoyl-[acyl-carrier protein] in the cytosol. (3R)-3-Hydroxydecanoyl-[acyl-carrier-protein]:NADP+ oxidoreductase (EC 1.1.1.100), encoded by k141_39341_891_160.
- H+ + NADH + (2E)-Hexenoyl-[acp] => NAD + Hexanoyl-ACP in the cytosol. Hexanoyl-[acyl-carrier protein]:malonyl-CoA C-acyltransferase(decarboxylating, oxoacyl- and enoyl-reducing) (EC 1.3.1.9), encoded by k141_39341_2503_1790 or k141_70508_730_2.
- H+ + Hexanoyl-ACP + Malonyl-acyl-carrierprotein- => CO2 + 3-oxooctanoyl-acp + ACP in the cytosol. hexanoyl-[acyl-carrier protein]:malonyl-[acyl-carrier-protein] C-acyltransferase (decarboxylating) (EC 2.3.1.179, 2.3.1.41), encoded by k141_2676_1629_709 or k141_70508_1980_1039.
- NADP + (R)-3-Hydroxyoctanoyl-[acyl-carrier protein] <=> H+ + NADPH + 3-oxooctanoyl-acp in the cytosol. (3R)-3-Hydroxyoctanoyl-[acyl-carrier-protein]:NADP+ oxidoreductase (EC 1.1.1.100), encoded by k141_39341_891_160.
- H+ + NADH + (2E)-Decenoyl-[acp] => NAD + Decanoyl-ACP in the cytosol. Decanoyl-[acyl-carrier protein]:malonyl-CoA C-acyltransferase(decarboxylating, oxoacyl- and enoyl-reducing) (EC 1.3.1.9), encoded by k141_39341_2503_1790 or k141_70508_730_2.
- H+ + Decanoyl-ACP + Malonyl-acyl-carrierprotein- => CO2 + 3-oxododecanoyl-acp + ACP in the cytosol. Decanoyl-[acyl-carrier protein]:malonyl-[acyl-carrier-protein] C-acyltransferase (decarboxylating) (EC 2.3.1.179, 2.3.1.41), encoded by k141_2676_1629_709 or k141_70508_1980_1039.
- NADP + D-3-Hydroxydodecanoyl-[acp] <=> H+ + NADPH + 3-oxododecanoyl-acp in the cytosol. (3R)-3-Hydroxydodecanoyl-[acyl-carrier-protein]:NADP+ oxidoreductase (EC 1.1.1.100), encoded by k141_39341_891_160.
- H+ + NADH + (2E)-Hexadecenoyl-[acp] => NAD + hexadecanoyl-acp in the cytosol. Hexadecanoyl-[acyl-carrier protein]:malonyl-CoA C-acyltransferase(decarboxylating, oxoacyl- and enoyl-reducing) (EC 1.3.1.9), encoded by k141_39341_2503_1790 or k141_70508_730_2.
- NADP + (R)-3-Hydroxybutanoyl-[acyl-carrier protein] <=> H+ + NADPH + Acetoacetyl-ACP in the cytosol. (3R)-3-Hydroxybutanoyl-[acyl-carrier protein]:NADP+ oxidoreductase (EC 1.1.1.100), encoded by k141_39341_891_160.
- ATP + CoA + Myristic acid => H+ + PPi + AMP + Myristoyl-CoA in the cytosol. acyl-coenzyme A ligase (EC 6.2.1.2, 6.2.1.3), encoded by k141_83439_4076_2406.
- H+ + NADH + trans-2,3-Dehydroacyl-[acyl-carrier protein] => NAD + Acyl-[acyl-carrier protein] in the cytosol. acyl-[acyl-carrier-protein]:NAD+ oxidoreductase (EC 1.3.1.9), encoded by k141_39341_2503_1790 or k141_70508_730_2.
- H+ + NADH + (2E)-Octadecenoyl-[acp] => NAD + Stearoyl-[acyl-carrier protein] in the cytosol. rxn07579 (EC 1.3.1.9), encoded by k141_39341_2503_1790 or k141_70508_730_2.
- H+ + Malonyl-acyl-carrierprotein- + cis-dec-3-enoyl-[acyl-carrier protein] => CO2 + ACP + 3-oxo-cis-dodec-5-enoyl-[acyl-carrier protein] in the cytosol. 3-oxoacyl-[acyl-carrier-protein] synthase (n-C12:1) (EC 2.3.1.179, 2.3.1.41), encoded by k141_2676_1629_709.
- H+ + NADPH + 3-oxo-cis-dodec-5-enoyl-[acyl-carrier protein] <=> NADP + (R)-3-hydroxy-cis-dodec-5-enoyl-[acyl-carrier protein] in the cytosol. 3-oxoacyl-[acyl-carrier-protein] reductase (n-C12:1) (EC 1.1.1.100), encoded by k141_39341_891_160.
- H+ + NADH + trans-3-cis-5-dodecenoyl-[acyl-carrier protein] <=> NAD + cis-dodec-5-enoyl-[acyl-carrier protein] in the cytosol. enoyl-[acyl-carrier-protein] reductase (NADH) (n-C12:1) (EC 1.3.1.9), encoded by k141_39341_2503_1790 or k141_70508_730_2.
- H+ + Malonyl-acyl-carrierprotein- + cis-dodec-5-enoyl-[acyl-carrier protein] => CO2 + ACP + 3-oxo-cis-myristol-7-eoyl-[acyl-carrier protein] in the cytosol. 3-oxoacyl-[acyl-carrier-protein] synthase (n-C14:1) (EC 2.3.1.179, 2.3.1.41), encoded by k141_2676_1629_709.
- H+ + NADPH + 3-oxo-cis-myristol-7-eoyl-[acyl-carrier protein] <=> NADP + (R)-3-hydroxy-cis-myristol-7-eoyl-[acyl-carrier protein] in the cytosol. 3-oxoacyl-[acyl-carrier-protein] reductase (n-C14:1) (EC 1.1.1.100), encoded by k141_39341_891_160.
- H+ + NADH + trans-3-cis-7-myristoleoyl-[acyl-carrier protein] <=> NAD + Tetradecenoyl-ACP in the cytosol. enoyl-[acyl-carrier-protein] reductase (NADH) (n-C14:1) (EC 1.3.1.9), encoded by k141_39341_2503_1790 or k141_70508_730_2.
- H+ + Malonyl-acyl-carrierprotein- + Tetradecenoyl-ACP => CO2 + ACP + 3-oxo-cis-palm-9-eoyl-[acyl-carrier protein] in the cytosol. 3-oxoacyl-[acyl-carrier-protein] synthase (n-C16:1) (EC 2.3.1.179, 2.3.1.41), encoded by k141_2676_1629_709.
- H+ + NADPH + 3-oxo-cis-palm-9-eoyl-[acyl-carrier protein] <=> NADP + (R)-3-hydroxy-cis-palm-9-eoyl-[acyl-carrier protein] in the cytosol. 3-oxoacyl-[acyl-carrier-protein] reductase (n-C16:1) (EC 1.1.1.100), encoded by k141_39341_891_160.
- H+ + NADH + (2E)-Hexadecenoyl-[acp] => NAD + Palmitoyl-ACP in the cytosol. trans hexadecenoyl-[acp] reductase (EC 1.3.1.9), encoded by k141_39341_2503_1790 or k141_70508_730_2.
- H+ + Malonyl-acyl-carrierprotein- + Palmitoyl-ACP => CO2 + ACP + 3-Oxooctadecanoyl-[acyl-carrier protein] in the cytosol. 3-oxoacyl-[acyl-carrier-protein] synthase (n-C18:0) (EC 2.3.1.179, 2.3.1.41), encoded by k141_2676_1629_709.
- H+ + NADPH + 3-Oxooctadecanoyl-[acyl-carrier protein] <=> NADP + R-3-Hydroxyoctadecanoyl-acyl-carrierprotein- in the cytosol. 3-oxoacyl-[acyl-carrier-protein] reductase (n-C18:0) (EC 1.1.1.100), encoded by k141_39341_891_160.
- H+ + NADH + trans-3-cis-9-palmitoleoyl-[acyl-carrier protein] <=> NAD + Hexadecenoyl-ACP in the cytosol. enoyl-[acyl-carrier-protein] reductase (NADH) (n-C16:1) (EC 1.3.1.9), encoded by k141_39341_2503_1790 or k141_70508_730_2.
- H+ + Malonyl-acyl-carrierprotein- + Hexadecenoyl-ACP => CO2 + ACP + 3-oxo-cis-vacc-11-enoyl-[acyl-carrier protein] in the cytosol. 3-oxoacyl-[acyl-carrier-protein] synthase (n-C18:1) (EC 2.3.1.179, 2.3.1.41), encoded by k141_2676_1629_709.
- H+ + NADPH + 3-oxo-cis-vacc-11-enoyl-[acyl-carrier protein] <=> NADP + (R)-3-hydroxy-cis-vacc-11-enoyl-[acyl-carrier protein] in the cytosol. 3-oxoacyl-[acyl-carrier-protein] reductase (n-C18:1) (EC 1.1.1.100), encoded by k141_39341_891_160.
- H+ + NADH + trans-3-cis-11-vacceoyl-[acyl-carrier protein] <=> NAD + Octadecenoyl-ACP in the cytosol. enoyl-[acyl-carrier-protein] reductase (NADH) (n-C18:1) (EC 1.3.1.9), encoded by k141_39341_2503_1790 or k141_70508_730_2.
- ATP [cytosol] + CoA [cytosol] + H+ [extracellular space] + Decanoate [extracellular space] => 2 H+ [cytosol] + PPi [cytosol] + AMP [cytosol] + Decanoyl-CoA [cytosol]. fatty-acid-CoA ligase (decanoate transport via vectoral Co-A coupling) (EC 6.2.1.2, 6.2.1.3), encoded by k141_83439_4076_2406.
- ATP [cytosol] + CoA [cytosol] + H+ [extracellular space] + ddca [extracellular space] => 2 H+ [cytosol] + PPi [cytosol] + AMP [cytosol] + Lauroyl-CoA [cytosol]. fatty-acid-CoA ligase (dodecanoate transport via vectoral Co-A coupling) (EC 6.2.1.2, 6.2.1.3), encoded by k141_83439_4076_2406.
- ATP [cytosol] + CoA [cytosol] + H+ [extracellular space] + Myristic acid [extracellular space] => 2 H+ [cytosol] + PPi [cytosol] + AMP [cytosol] + Myristoyl-CoA [cytosol]. fatty-acid-CoA ligase (tetradecanoate transport via vectoral Co-A coupling) (EC 6.2.1.2, 6.2.1.3), encoded by k141_83439_4076_2406.
- ATP [cytosol] + CoA [cytosol] + H+ [extracellular space] + tetradecenoate [extracellular space] => H+ [cytosol] + PPi [cytosol] + AMP [cytosol] + Tetradecenoyl-CoA [cytosol]. fatty-acid-CoA ligase (tetradecenoate transport via vectoral Co-A coupling) (EC 6.2.1.2, 6.2.1.3), encoded by k141_83439_4076_2406.
- ATP [cytosol] + CoA [cytosol] + H+ [extracellular space] + Palmitate [extracellular space] => 2 H+ [cytosol] + PPi [cytosol] + AMP [cytosol] + Palmitoyl-CoA [cytosol]. fatty-acid-CoA ligase (hexadecanoate transport via vectoral Co-A coupling) (EC 6.2.1.2, 6.2.1.3), encoded by k141_83439_4076_2406.
- ATP [cytosol] + CoA [cytosol] + H+ [extracellular space] + hexadecenoate [extracellular space] => H+ [cytosol] + PPi [cytosol] + AMP [cytosol] + Hexadecenoyl-CoA [cytosol]. fatty-acid-CoA ligase (hexadecenoate transport via vectoral Co-A coupling) (EC 6.2.1.2, 6.2.1.3), encoded by k141_83439_4076_2406.
- ATP [cytosol] + CoA [cytosol] + H+ [extracellular space] + ocdca [extracellular space] => 2 H+ [cytosol] + PPi [cytosol] + AMP [cytosol] + strcoa [cytosol]. fatty-acid-CoA ligase (octadecanoate transport via vectoral Co-A coupling) (EC 6.2.1.2, 6.2.1.3), encoded by k141_83439_4076_2406.
- ATP [cytosol] + CoA [cytosol] + H+ [extracellular space] + octadecenoate [extracellular space] => H+ [cytosol] + PPi [cytosol] + AMP [cytosol] + Octadecenoyl-CoA [cytosol]. fatty-acid-CoA ligase (octadecenoate transport via vectoral Co-A coupling) (EC 6.2.1.2, 6.2.1.3), encoded by k141_83439_4076_2406.
- ATP [cytosol] + CoA [cytosol] + H+ [extracellular space] + Hexanoate [extracellular space] => 2 H+ [cytosol] + PPi [cytosol] + AMP [cytosol] + Hexanoyl-CoA [cytosol]. fatty-acid-CoA ligase (hexanoate transport via vectoral Co-A coupling) (EC 6.2.1.2, 6.2.1.3), encoded by k141_83439_4076_2406.
- ATP [cytosol] + CoA [cytosol] + H+ [extracellular space] + octanoate [extracellular space] => 2 H+ [cytosol] + PPi [cytosol] + AMP [cytosol] + Octanoyl-CoA [cytosol]. fatty-acid-CoA ligase (octanoate transport via vectoral Co-A coupling) (EC 6.2.1.2, 6.2.1.3), encoded by k141_83439_4076_2406.
- ATP + CoA + octanoate => H+ + PPi + AMP + Octanoyl-CoA in the cytosol. octanoyl-CoA ligase (EC 6.2.1.2, 6.2.1.3), encoded by k141_83439_4076_2406.
- ATP + CoA + octadecynoate => PPi + AMP + Octadecynoyl-CoA in the cytosol. fatty-acid--CoA ligase (octadecynoate) (EC 6.2.1.2, 6.2.1.3), encoded by k141_83439_4076_2406.
- ATP + CoA + ocdca => H+ + PPi + AMP + strcoa in the cytosol. acyl-coenzyme A ligase (EC 6.2.1.2, 6.2.1.3), encoded by k141_83439_4076_2406.
- ATP + CoA + Decanoate => H+ + PPi + AMP + Decanoyl-CoA in the cytosol. fatty-acid--CoA ligase (decanoate), peroxisomal (EC 6.2.1.2, 6.2.1.3), encoded by k141_83439_4076_2406.
- ATP + CoA + Fatty acid (Iso-C16:1) <=> H+ + PPi + AMP + Iso-C16:1 CoA in the cytosol. fatty-acid--CoA ligase (Iso-C16:1) (EC 6.2.1.2, 6.2.1.3), encoded by k141_83439_4076_2406.
- ATP + CoA + Fatty acid (Anteiso-C17:1) <=> H+ + PPi + AMP + Anteiso-C17:1 CoA in the cytosol. fatty-acid--CoA ligase (anteiso-C17:1) (EC 6.2.1.2, 6.2.1.3), encoded by k141_83439_4076_2406.
- ATP + CoA + Fatty acid (Iso-C17:1) <=> H+ + PPi + AMP + Iso-C17:1 CoA in the cytosol. fatty-acid--CoA ligase (Iso-C17:1) (EC 6.2.1.2, 6.2.1.3), encoded by k141_83439_4076_2406.
- ATP + CoA + fa1 => PPi + AMP + Iso-C14:0 CoA in the cytosol. fatty-acid--CoA ligase (Iso-C14:0) (EC 6.2.1.2, 6.2.1.3), encoded by k141_83439_4076_2406.
- ATP + CoA + fa4 => PPi + AMP + Anteiso-C15:0 CoA in the cytosol. fatty-acid--CoA ligase (anteiso-C15:0) (EC 6.2.1.2, 6.2.1.3), encoded by k141_83439_4076_2406.
- ATP + CoA + fa3 => PPi + AMP + Iso-C15:0 CoA in the cytosol. fatty-acid--CoA ligase (Iso-C15:0) (EC 6.2.1.2, 6.2.1.3), encoded by k141_83439_4076_2406.
- ATP + CoA + fa6 => PPi + AMP + Iso-C16:0 CoA in the cytosol. fatty-acid--CoA ligase (Iso-C16:0) (EC 6.2.1.2, 6.2.1.3), encoded by k141_83439_4076_2406.
- ATP + CoA + fa11 => PPi + AMP + Iso-C17:0 CoA in the cytosol. fatty-acid--CoA ligase (Iso-C17:0) (EC 6.2.1.2, 6.2.1.3), encoded by k141_83439_4076_2406.
- ATP + CoA + Oleate => H+ + PPi + AMP + cis-octadec-9-enoyl-coa in the cytosol. acyl coa transferase (c18:1(c9)) (EC 6.2.1.2, 6.2.1.3), encoded by k141_83439_4076_2406.
- 12 H+ + 8 NADPH + 4 Malonyl-acyl-carrierprotein- + Iso-C6:0 ACP => 4 CO2 + 4 H2O + 8 NADP + 4 ACP + Iso-C14:0 ACP in the cytosol. b-ketoacyl synthetase (Iso-C14:0) (EC 2.3.1.179, 2.3.1.41), encoded by k141_2676_1629_709.
- 12 H+ + 8 NADPH + 4 Malonyl-acyl-carrierprotein- + Iso-C7:0 ACP => 4 CO2 + 4 H2O + 8 NADP + 4 ACP + iso-C15:0 ACP in the cytosol. b-ketoacyl synthetase (Iso-C15:0) (EC 2.3.1.179, 2.3.1.41), encoded by k141_2676_1629_709.
- 15 H+ + 10 NADPH + 5 Malonyl-acyl-carrierprotein- + Fatty Acid (n-C5:0 ACP) => 5 CO2 + 5 H2O + 10 NADP + 5 ACP + pentadecanoyl-ACP (n-C15:0ACP) in the cytosol. b-ketoacyl synthetase (C15:0) (EC 2.3.1.179, 2.3.1.41), encoded by k141_2676_1629_709.
- 15 H+ + 10 NADPH + 5 Malonyl-acyl-carrierprotein- + Iso-C6:0 ACP => 5 CO2 + 5 H2O + 10 NADP + 5 ACP + Iso-C16:0 ACP in the cytosol. b-ketoacyl synthetase (Iso-C16:0) (EC 2.3.1.179, 2.3.1.41), encoded by k141_2676_1629_709.
- 18 H+ + 12 NADPH + 6 Malonyl-acyl-carrierprotein- + Fatty Acid (n-C5:0 ACP) => 6 CO2 + 6 H2O + 12 NADP + 6 ACP + heptadecanoyl-ACP (n-C17:0ACP) in the cytosol. b-ketoacyl synthetase (C17:0) (EC 2.3.1.179, 2.3.1.41), encoded by k141_2676_1629_709.
- H+ + Malonyl-acyl-carrierprotein- => CO2 + Acetyl-ACP in the cytosol. MALONYL-ACPDECARBOX-RXN (EC 2.3.1.179, 2.3.1.41), encoded by k141_2676_1629_709.
- H+ + Malonyl-acyl-carrierprotein- + Acetyl-ACP => CO2 + Acetoacetyl-ACP + ACP in the cytosol. Acyl-[acyl-carrier-protein]:malonyl-[acyl-carrier-protein] C-acyltransferase (decarboxylating) (EC 2.3.1.179, 2.3.1.41), encoded by k141_2676_1629_709 or k141_70508_1980_1039.

Genes: k141_83439_4076_2406, k141_39341_2503_1790, k141_70508_730_2, k141_39341_891_160, k141_2676_1629_709, k141_70508_1980_1039, k141_88287_3381_1126

Subsystem: stearate biosynthesis II (bacteria and plants)